Metabolic pathways - Homo sapiens (human) (part 12 of 15)
KEGG pathway hsa01100
Organism: Homo sapiens (human) (Eukaryotes > Animals > Mammals > Primates)

Further reactions:
- 3,4-Dihydroxymandelate <=> 3-Methoxy-4-hydroxymandelate. S-Adenosyl-L-methionine + 3,4-Dihydroxymandelate <=> S-Adenosyl-L-homocysteine + 3-Methoxy-4-hydroxymandelate (R04887, EC 2.1.1.6). Catalysed by catechol O-methyltransferase: TOMT, COMT, LRTOMT.
- 3,4-Dihydroxymandelaldehyde <=> 3,4-Dihydroxymandelate. 3,4-Dihydroxymandelaldehyde + NADP+ + H2O <=> 3,4-Dihydroxymandelate + NADPH + H+ (R04883, EC 1.2.1.5). Catalysed by aldehyde dehydrogenase (NAD(P)+): ALDH3A1, ALDH1A3, ALDH3B1, ALDH3B2.
- L-Noradrenaline <=> L-Normetanephrine. S-Adenosyl-L-methionine + L-Noradrenaline <=> S-Adenosyl-L-homocysteine + L-Normetanephrine (R02534, EC 2.1.1.6). Catalysed by catechol O-methyltransferase: TOMT, COMT, LRTOMT.
- L-Normetanephrine <=> 3-Methoxy-4-hydroxyphenylglycolaldehyde. L-Normetanephrine + H2O + Oxygen <=> 3-Methoxy-4-hydroxyphenylglycolaldehyde + Ammonia + Hydrogen peroxide (R04893, EC 1.4.3.4). Catalysed by monoamine oxidase: MAOA, MAOB.
- L-Glutamate 5-semialdehyde <=> L-Glutamate. L-Glutamate 5-semialdehyde + NAD+ + H2O <=> L-Glutamate + NADH + H+ (R00245, EC 1.2.1.88). Catalysed by 1-pyrroline-5-carboxylate dehydrogenase: ALDH4A1.
- 3'-Phosphoadenylyl sulfate <=> Adenylyl sulfate. 3'-Phosphoadenylyl sulfate + H2O <=> Adenylyl sulfate + Orthophosphate (R00508, EC 3.1.3.7). Catalysed by 3'(2'), 5'-bisphosphate nucleotidase: BPNT1 (10380); Golgi-resident PAP phosphatase: BPNT2 (54928).
- D-Galactose <=> Galactitol. D-Galactose + NADH + H+ <=> Galactitol + NAD+ (R01093, EC 1.1.1.21). Catalysed by aldehyde reductase: AKR1B1, AKR1B15, AKR1B10.
- D-Galactose <=> Galactitol. D-Galactose + NADPH + H+ <=> Galactitol + NADP+ (R01095, EC 1.1.1.21). Catalysed by aldehyde reductase: AKR1B1, AKR1B15, AKR1B10.
- UDP-alpha-D-galactose <=> Lactose. UDP-alpha-D-galactose + D-Glucose <=> UDP + Lactose (R00503, EC 2.4.1.22). Catalysed by alpha-lactalbumin: LALBA (3906); beta-1,4-galactosyltransferase 1: B4GALT1; beta-1,4-galactosyltransferase 2: B4GALT2.
- Lactose <=> alpha-D-Glucose + D-Galactose. Lactose + H2O <=> alpha-D-Glucose + D-Galactose (R01678, EC 3.2.1.108, 3.2.1.23). Catalysed by lactase-phlorizin hydrolase: LCT (3938); beta-galactosidase: GLB1.
- Raffinose <=> Sucrose. Raffinose + H2O <=> D-Galactose + Sucrose (R01103, EC 3.2.1.22). Catalysed by alpha-galactosidase: GLA (2717).
- Melibiose <=> D-Glucose. Melibiose + H2O <=> D-Galactose + D-Glucose (R01101, EC 3.2.1.22). Catalysed by alpha-galactosidase: GLA.
- D-Gal alpha 1->6D-Gal alpha 1->6D-Glucose <=> D-Galactose. D-Gal alpha 1->6D-Gal alpha 1->6D-Glucose + H2O <=> D-Galactose + Melibiose (R05549, EC 3.2.1.22). Catalysed by alpha-galactosidase: GLA.
- Raffinose <=> Stachyose. Stachyose + H2O <=> Raffinose + D-Galactose (R03634, EC 3.2.1.22). Catalysed by alpha-galactosidase: GLA.
- 1-Alkyl-2-acylglycerol <=> 1-Alkyl-2-acylglycerophosphoethanolamine. CDP-ethanolamine + 1-Alkyl-2-acylglycerol <=> CMP + 1-Alkyl-2-acylglycerophosphoethanolamine (R06364, EC 2.7.8.1). Catalysed by ethanolaminephosphotransferase: SELENOI; choline/ethanolamine phosphotransferase: CEPT1.
- sn-Glycerol 3-phosphate <=> Glycerone phosphate. sn-Glycerol 3-phosphate + NAD+ <=> Glycerone phosphate + NADH + H+ (R00842, EC 1.1.1.8). Catalysed by glycerol-3-phosphate dehydrogenase (NAD+): GPD1L (23171), GPD1 (2819).
- sn-Glycerol 3-phosphate <=> Glycerol. ATP + Glycerol <=> ADP + sn-Glycerol 3-phosphate (R00847, EC 2.7.1.30). Catalysed by glycerol kinase: GK (2710), GK2 (2712), GK3 (2713).
- sn-Glycerol 3-phosphate <=> Glycerone phosphate. sn-Glycerol 3-phosphate + FAD <=> Glycerone phosphate + FADH2 (R00848, EC 1.1.5.3). Catalysed by glycerol-3-phosphate dehydrogenase: GPD2 (2820).
- Acylglycerone phosphate <=> O-Alkylglycerone phosphate. Acylglycerone phosphate + Long-chain alcohol <=> O-Alkylglycerone phosphate + Long-chain acid anion (R04311, EC 2.5.1.26). Catalysed by alkyldihydroxyacetonephosphate synthase: AGPS (8540).
- 1-Alkyl-2-acetyl-sn-glycerol <=> 2-Acetyl-1-alkyl-sn-glycero-3-phosphocholine. CDP-choline + 1-Alkyl-2-acetyl-sn-glycerol <=> CMP + 2-Acetyl-1-alkyl-sn-glycero-3-phosphocholine (R04321, EC 2.7.8.2). Catalysed by diacylglycerol cholinephosphotransferase: CHPT1; choline/ethanolamine phosphotransferase: CEPT1.
- 2-Acetyl-1-alkyl-sn-glycero-3-phosphocholine <=> 1-Organyl-2-lyso-sn-glycero-3-phosphocholine. Acetyl-CoA + 1-Organyl-2-lyso-sn-glycero-3-phosphocholine <=> CoA + 2-Acetyl-1-alkyl-sn-glycero-3-phosphocholine (R03437, EC 2.3.1.67). Catalysed by lysophosphatidylcholine acyltransferase / lyso-PAF acetyltransferase: LPCAT2 (54947), LPCAT1 (79888); lysophospholipid acyltransferase: LPCAT4 (254531).
- 1-Organyl-2-lyso-sn-glycero-3-phosphocholine <=> 1-Radyl-2-acyl-sn-glycero-3-phosphocholine. Acyl-CoA + 1-Organyl-2-lyso-sn-glycero-3-phosphocholine <=> CoA + 1-Radyl-2-acyl-sn-glycero-3-phosphocholine (R03438, EC 2.3.1.23). Catalysed by lysophosphatidylcholine acyltransferase / lyso-PAF acetyltransferase: LPCAT2, LPCAT1.
- 1-Organyl-2-lyso-sn-glycero-3-phosphocholine <=> 1-Radyl-2-acyl-sn-glycero-3-phosphocholine. 1-Radyl-2-acyl-sn-glycero-3-phosphocholine + H2O <=> 1-Organyl-2-lyso-sn-glycero-3-phosphocholine + Carboxylate (R07387, EC 3.1.1.4). Catalysed by secretory phospholipase A2: PLA2G10BP, PLA2G2D, PLA2G2E, PLA2G2C, PLA2G3, PLA2G1B, PLA2G2A, PLA2G5, PLA2G2F, PLA2G12A, PLA2G10, PLA2G12B; phospholipase B1, membrane-associated: PLB1; cytosolic phospholipase A2: PLA2G4B, PLA2G4E, PLA2G4F, PLA2G4D, PLA2G4A, PLA2G4C, JMJD7-PLA2G4B; calcium-independent phospholipase A2: PLA2G6; HRAS-like suppressor 3: PLAAT3, PLAAT2.
- 2-Acetyl-1-alkyl-sn-glycero-3-phosphocholine <=> 1-Organyl-2-lyso-sn-glycero-3-phosphocholine. 2-Acetyl-1-alkyl-sn-glycero-3-phosphocholine + H2O <=> 1-Organyl-2-lyso-sn-glycero-3-phosphocholine + Acetate (R04452, EC 3.1.1.47). Catalysed by platelet-activating factor acetylhydrolase: PAFAH2 (5051), PLA2G7 (7941); platelet-activating factor acetylhydrolase IB subunit alpha: PAFAH1B1 (5048); platelet-activating factor acetylhydrolase IB subunit beta/gamma: PAFAH1B2 (5049), PAFAH1B3 (5050).
- 1,2-Diacyl-sn-glycerol <=> Phosphatidate. ATP + 1,2-Diacyl-sn-glycerol <=> ADP + Phosphatidate (R02240, EC 2.7.1.107). Catalysed by diacylglycerol kinase (ATP): DGKK (139189), DGKA (1606), DGKB (1607), DGKG (1608), DGKH (160851), DGKQ (1609), DGKZ (8525), DGKE (8526), DGKD (8527), DGKI (9162).
- N-Acetyl-D-glucosamine 6-phosphate <=> D-Glucosamine 6-phosphate. N-Acetyl-D-glucosamine 6-phosphate + H2O <=> D-Glucosamine 6-phosphate + Acetate (R02059, EC 3.5.1.25). Catalysed by N-acetylglucosamine-6-phosphate deacetylase: AMDHD2 (51005).
- cis-4-Hydroxy-D-proline <=> 1-Pyrroline-4-hydroxy-2-carboxylate. cis-4-Hydroxy-D-proline + Oxygen <=> 1-Pyrroline-4-hydroxy-2-carboxylate + Hydrogen peroxide (R04221, EC 1.4.3.3). Catalysed by D-amino-acid oxidase: DAO.
- 3-(Methylthio)propanoate <=> 1,2-Dihydroxy-5-(methylthio)pent-1-en-3-one. 1,2-Dihydroxy-5-(methylthio)pent-1-en-3-one + Oxygen <=> 3-(Methylthio)propanoate + Formate + CO (R07363, EC 1.13.11.53). Catalysed by 1,2-dihydroxy-3-keto-5-methylthiopentene dioxygenase: ADI1.
- Ethylene oxide <=> Ethylene glycol. Ethylene oxide + H2O <=> Ethylene glycol (R05842, EC 3.3.2.10). Catalysed by soluble epoxide hydrolase / lipid-phosphate phosphatase: EPHX2 (2053).
- Phytic acid <=> 1-Diphosinositol pentakisphosphate. ATP + Phytic acid <=> ADP + 1-Diphosinositol pentakisphosphate (R05799, EC 2.7.4.24). Catalysed by inositol-hexakisphosphate/diphosphoinositol-pentakisphosphate 1-kinase: PPIP5K2 (23262), PPIP5K1 (9677).
- 1-Diphosinositol pentakisphosphate <=> 1D-myo-Inositol 1,5-bis(diphosphate) 2,3,4,6-tetrakisphosphate. ATP + 1-Diphosinositol pentakisphosphate <=> ADP + 1D-myo-Inositol 1,5-bis(diphosphate) 2,3,4,6-tetrakisphosphate (R10548, EC 2.7.4.21). Catalysed by inositol-hexakisphosphate 5-kinase: IP6K3 (117283), IP6K2 (51447), IP6K1 (9807).
- Phytic acid <=> 5-PP-InsP5. ATP + Phytic acid <=> ADP + 5-PP-InsP5 (R09087, EC 2.7.4.21). Catalysed by inositol-hexakisphosphate 5-kinase: IP6K3, IP6K2, IP6K1.
- 5-PP-InsP5 <=> 1D-myo-Inositol 1,5-bis(diphosphate) 2,3,4,6-tetrakisphosphate. ATP + 5-PP-InsP5 <=> ADP + 1D-myo-Inositol 1,5-bis(diphosphate) 2,3,4,6-tetrakisphosphate (R08964, EC 2.7.4.24). Catalysed by inositol-hexakisphosphate/diphosphoinositol-pentakisphosphate 1-kinase: PPIP5K2, PPIP5K1.
- Calcidiol <=> Secalciferol. Calcidiol + 2 Reduced adrenal ferredoxin + 2 H+ + Oxygen <=> Secalciferol + 2 Oxidized adrenal ferredoxin + H2O (R09516, EC 1.14.15.16). Catalysed by vitamin D3 24-hydroxylase: CYP24A1 (1591).
- Calcitriol <=> Calcitetrol. Calcitriol + 2 Reduced adrenal ferredoxin + 2 H+ + Oxygen <=> Calcitetrol + 2 Oxidized adrenal ferredoxin + H2O (R09515, EC 1.14.15.16). Catalysed by vitamin D3 24-hydroxylase: CYP24A1.
- 1-Acylglycerol <=> 1-Acyl-sn-glycerol 3-phosphate. ATP + 1-Acylglycerol <=> ADP + 1-Acyl-sn-glycerol 3-phosphate (R02757, EC 2.7.1.94). Catalysed by acylglycerol kinase: AGK (55750).
- 1-Acylglycerol <=> 1,2-Diacyl-sn-glycerol. Acyl-CoA + 1-Acylglycerol <=> CoA + 1,2-Diacyl-sn-glycerol (R03755, EC 2.3.1.22). Catalysed by 2-acylglycerol O-acyltransferase 3: MOGAT3; 2-acylglycerol O-acyltransferase 2: MOGAT2 (80168); 2-acylglycerol O-acyltransferase 1: MOGAT1 (116255).
- 1-Acylglycerol <=> 1,2-Diacyl-sn-glycerol. 2,3-Dehydroacyl-CoA + 1-Acylglycerol <=> CoA + 1,2-Diacyl-sn-glycerol (R03756, EC 2.3.1.22). Catalysed by 2-acylglycerol O-acyltransferase 3: MOGAT3; 2-acylglycerol O-acyltransferase 2: MOGAT2; 2-acylglycerol O-acyltransferase 1: MOGAT1.
- Lactosylceramide <=> Globotriaosylceramide. H2O + Globotriaosylceramide <=> D-Galactose + Lactosylceramide (R05961, EC 3.2.1.22). Catalysed by alpha-galactosidase: GLA.
- Globotriaosylceramide <=> Globoside. H2O + Globoside <=> N-Acetyl-D-galactosamine + Globotriaosylceramide (R05963, EC 3.2.1.52). Catalysed by hexosaminidase: HEXA, HEXB.
- Globoside <=> Galactosylgloboside. UDP-D-galactose + Globoside <=> UDP + Galactosylgloboside (R05964, EC 2.4.1.-). Catalysed by beta-1,3-galactosyltransferase 5: B3GALT5.
- Galactosylgloboside <=> Monosialylgalactosylgloboside. CMP-N-acetylneuraminate + Galactosylgloboside <=> CMP + Monosialylgalactosylgloboside (R05967, EC 2.4.3.2). Catalysed by beta-galactoside alpha-2,3-sialyltransferase (sialyltransferase 4A): ST3GAL1; beta-galactoside alpha-2,3-sialyltransferase (sialyltransferase 4B): ST3GAL2.
- Monosialylgalactosylgloboside <=> V3(NeuAc)2-Gb5Cer. Monosialylgalactosylgloboside + CMP-N-acetylneuraminate <=> V3(NeuAc)2-Gb5Cer + CMP (R13175, EC 2.4.3.8). Catalysed by alpha-N-acetylneuraminate alpha-2,8-sialyltransferase (sialyltransferase 8A): ST8SIA1.
- Globoside <=> IV4-alpha-Gal-Gb4Cer. UDP-D-galactose + Globoside <=> UDP + IV4-alpha-Gal-Gb4Cer (R11376, EC 2.4.1.228). Catalysed by lactosylceramide 4-alpha-galactosyltransferase: A4GALT.
- IV4-alpha-Gal-Gb4Cer <=> NORint. UDP-N-acetyl-D-galactosamine + IV4-alpha-Gal-Gb4Cer <=> UDP + NORint (R11379, EC 2.4.1.79). Catalysed by galactosylgalactosylglucosylceramide beta-D-acetylgalactosaminyltransferase: B3GALNT1.
- NORint <=> NOR2 antigen. UDP-D-galactose + NORint <=> UDP + NOR2 antigen (R11377, EC 2.4.1.228). Catalysed by lactosylceramide 4-alpha-galactosyltransferase: A4GALT.
- Lactosylceramide <=> iGb3-Cer. UDP-D-galactose + Lactosylceramide <=> UDP + iGb3-Cer (R11320, EC 2.4.1.87). Catalysed by alpha-1,3-galactosyltransferase 2: A3GALT2 (127550).
- GM3 <=> GM2. UDP-N-acetyl-D-galactosamine + GM3 <=> UDP + GM2 (R05939, EC 2.4.1.92). Catalysed by (N-Acetylneuraminyl)-galactosylglucosylceramide N-acetylgalactosaminyltransferase: B4GALNT1 (2583).
- GM2 <=> GM1. UDP-D-galactose + GM2 <=> UDP + GM1 (R05941, EC 2.4.1.62). Catalysed by ganglioside galactosyltransferase: B3GALT4 (8705).
- GM1 <=> GD1a. CMP-N-acetylneuraminate + GM1 <=> CMP + GD1a (R05942, EC 2.4.3.2). Catalysed by beta-galactoside alpha-2,3-sialyltransferase (sialyltransferase 4A): ST3GAL1; beta-galactoside alpha-2,3-sialyltransferase (sialyltransferase 4B): ST3GAL2.
- GD1a <=> GT1a. CMP-N-acetylneuraminate + GD1a <=> CMP + GT1a (R05943, EC 2.4.3.-). Catalysed by alpha-N-acetyl-neuraminate alpha-2,8-sialyltransferase (sialyltransferase 8E): ST8SIA5.
- GM2 <=> GM1. GM1 + H2O <=> GM2 + D-Galactose (R06010, EC 3.2.1.23). Catalysed by beta-galactosidase: GLB1.
- GM3 <=> GM2. GM2 + H2O <=> GM3 + N-Acetyl-D-galactosamine (R06004, EC 3.2.1.52). Catalysed by hexosaminidase: HEXA, HEXB.
- GD3 <=> GD2. UDP-N-acetyl-D-galactosamine + GD3 <=> UDP + GD2 (R05946, EC 2.4.1.92). Catalysed by (N-Acetylneuraminyl)-galactosylglucosylceramide N-acetylgalactosaminyltransferase: B4GALNT1.
- GD2 <=> GD1b. UDP-D-galactose + GD2 <=> UDP + GD1b (R05948, EC 2.4.1.62). Catalysed by ganglioside galactosyltransferase: B3GALT4.
- GD1b <=> GT1b. CMP-N-acetylneuraminate + GD1b <=> CMP + GT1b (R05949, EC 2.4.3.2). Catalysed by beta-galactoside alpha-2,3-sialyltransferase (sialyltransferase 4A): ST3GAL1; beta-galactoside alpha-2,3-sialyltransferase (sialyltransferase 4B): ST3GAL2.
- GT1b <=> GQ1b. CMP-N-acetylneuraminate + GT1b <=> CMP + GQ1b (R05950, EC 2.4.99.-). Catalysed by alpha-N-acetyl-neuraminate alpha-2,8-sialyltransferase (sialyltransferase 8E): ST8SIA5.
- GT3 <=> GT2. UDP-N-acetyl-D-galactosamine + GT3 <=> UDP + GT2 (R05952, EC 2.4.1.92). Catalysed by (N-Acetylneuraminyl)-galactosylglucosylceramide N-acetylgalactosaminyltransferase: B4GALNT1.
- GT2 <=> GT1c. UDP-D-galactose + GT2 <=> UDP + GT1c (R05953, EC 2.4.1.62). Catalysed by ganglioside galactosyltransferase: B3GALT4.
- Choline phosphate <=> Choline. Choline phosphate + H2O <=> Choline + Orthophosphate (R06871, EC 3.1.3.75). Catalysed by phosphoethanolamine/phosphocholine phosphatase: PHOSPHO1 (162466).
- Phosphatidylethanolamine <=> Phosphatidate. Phosphatidylethanolamine + H2O <=> Ethanolamine + Phosphatidate (R02051, EC 3.1.4.4). Catalysed by phospholipase D1/2: PLD1, PLD2; phospholipase D3/4: PLD4, PLD3.
- Phosphatidylethanolamine <=> Phosphatidylserine. Phosphatidylethanolamine + L-Serine <=> Phosphatidylserine + Ethanolamine (R07376, EC 2.7.8.29). Catalysed by phosphatidylserine synthase 2: PTDSS2 (81490).
- CDP-diacylglycerol <=> Phosphatidylglycerophosphate. CDP-diacylglycerol + sn-Glycerol 3-phosphate <=> CMP + Phosphatidylglycerophosphate (R01801, EC 2.7.8.5). Catalysed by CDP-diacylglycerol---glycerol-3-phosphate 3-phosphatidyltransferase: PGS1 (9489).
- CDP-diacylglycerol + Phosphatidylglycerol <=> Cardiolipin. Phosphatidylglycerol + CDP-diacylglycerol <=> Cardiolipin + CMP (R02030, EC 2.7.8.41). Catalysed by cardiolipin synthase (CMP-forming): CRLS1 (54675).
- D-Glucose 6-phosphate <=> D-Glucose. ATP + D-Glucose <=> ADP + D-Glucose 6-phosphate (R00299, EC 2.7.1.1, 2.7.1.2). Catalysed by hexokinase: HK1, HK2, HK3, HKDC1; glucokinase: GCK.
- D-Glucose 6-phosphate <=> D-Glucose. D-Glucose 6-phosphate + H2O <=> D-Glucose + Orthophosphate (R00303, EC 3.1.3.9). Catalysed by glucose-6-phosphatase: G6PC1, G6PC2, G6PC3.
- D-Glucose 6-phosphate <=> D-Fructose 6-phosphate (R00771, EC 5.3.1.9). Catalysed by glucose-6-phosphate isomerase: GPI.
- D-Glucose 6-phosphate <=> 1D-myo-Inositol 3-phosphate (R07324, EC 5.5.1.4). Catalysed by myo-inositol-1-phosphate synthase: ISYNA1 (51477).
- D-Ornithine <=> 5-Amino-2-oxopentanoic acid. D-Ornithine + H2O + Oxygen <=> 5-Amino-2-oxopentanoic acid + Ammonia + Hydrogen peroxide (R02457, EC 1.4.3.3). Catalysed by D-amino-acid oxidase: DAO.
- Lactosylceramide <=> Glucosylceramide. Lactosylceramide + H2O <=> Glucosylceramide + D-Galactose (R03355, EC 3.2.1.23). Catalysed by beta-galactosidase: GLB1.
- Lactosylceramide <=> GA2. UDP-N-acetyl-D-galactosamine + Lactosylceramide <=> UDP + GA2 (R05938, EC 2.4.1.92). Catalysed by (N-Acetylneuraminyl)-galactosylglucosylceramide N-acetylgalactosaminyltransferase: B4GALNT1.
- GA2 <=> Asialo-GM1. UDP-D-galactose + GA2 <=> UDP + Asialo-GM1 (R05956, EC 2.4.1.62). Catalysed by ganglioside galactosyltransferase: B3GALT4.
- Asialo-GM1 <=> GM1b. CMP-N-acetylneuraminate + Asialo-GM1 <=> CMP + GM1b (R05957, EC 2.4.3.2). Catalysed by beta-galactoside alpha-2,3-sialyltransferase (sialyltransferase 4A): ST3GAL1; beta-galactoside alpha-2,3-sialyltransferase (sialyltransferase 4B): ST3GAL2.
- GM1b <=> GD1c. CMP-N-acetylneuraminate + GM1b <=> CMP + GD1c (R05958). Catalysed by alpha-N-acetyl-neuraminate alpha-2,8-sialyltransferase (sialyltransferase 8E): ST8SIA5.
- Lactosylceramide <=> Lactosylceramide sulfate. 3'-Phosphoadenylyl sulfate + Lactosylceramide <=> Adenosine 3',5'-bisphosphate + Lactosylceramide sulfate (R12960, EC 2.8.2.11). Catalysed by galactosylceramide sulfotransferase: GAL3ST1.
- Lactosylceramide sulfate <=> Gangliotriaosylceramide-II3 sulfate. UDP-N-acetyl-D-galactosamine + Lactosylceramide sulfate <=> UDP + Gangliotriaosylceramide-II3 sulfate (R12962, EC 2.4.1.92). Catalysed by (N-Acetylneuraminyl)-galactosylglucosylceramide N-acetylgalactosaminyltransferase: B4GALNT1.
- Lactosylceramide sulfate <=> Gangliotriaosylceramide-II3 sulfate. Gangliotriaosylceramide-II3 sulfate + H2O <=> Lactosylceramide sulfate + N-Acetyl-D-galactosamine (R12963, EC 3.2.1.52). Catalysed by hexosaminidase: HEXA, HEXB.
- Lactosylceramide <=> Lactosylceramide sulfate. Lactosylceramide sulfate + H2O <=> Lactosylceramide + Sulfate (R12961, EC 3.1.6.8). Catalysed by arylsulfatase A: ARSA.
- Glutathione <=> Cys-Gly. Glutathione + H2O <=> Cys-Gly + L-Glutamate (R00494, EC 3.4.19.13). Catalysed by gamma-glutamyltranspeptidase / glutathione hydrolase: GGT6 (124975), GGT1 (2678), GGT7 (2686), GGT5 (2687); gamma-glutamyltranspeptidase / glutathione hydrolase / leukotriene-C4 hydrolase: GGT2 (102724197), GGT1 (2678), GGT5 (2687).
- Cys-Gly <=> Glycine + L-Cysteine. Cys-Gly + H2O <=> L-Cysteine + Glycine (R00899, EC 3.4.11.1, 3.4.11.2). Catalysed by aminopeptidase N: ANPEP (290); cytosol aminopeptidase: LAP3 (51056).
- Glutathione <=> (5-L-Glutamyl)-L-amino acid. Glutathione + L-Amino acid <=> Cys-Gly + (5-L-Glutamyl)-L-amino acid (R01262, EC 2.3.2.2). Catalysed by gamma-glutamyltranspeptidase / glutathione hydrolase: GGT6, GGT1, GGT7, GGT5; gamma-glutamyltranspeptidase / glutathione hydrolase / leukotriene-C4 hydrolase: GGT2, GGT1, GGT5.
- (5-L-Glutamyl)-L-amino acid <=> 5-Oxoproline. (5-L-Glutamyl)-L-amino acid <=> 5-Oxoproline + L-Amino acid (R03749, EC 4.3.2.9). Catalysed by gamma-glutamylcyclotransferase: GGCT.
- Glutathione <=> R-S-Glutathione. RX + Glutathione <=> Halide + R-S-Glutathione (R03522, EC 2.5.1.18). Catalysed by glutathione S-transferase: GSTO2 (119391), GSTA5 (221357), GSTT4 (25774), GSTA1 (2938), GSTA2 (2939), GSTA3 (2940), GSTA4 (2941), GSTM1 (2944), GSTM2 (2946), GSTM3 (2947), GSTM4 (2948), GSTM5 (2949), GSTP1 (2950), GSTT1 (2952), GSTT2 (2953), MGST1 (4257), MGST2 (4258), MGST3 (4259), GSTT2B (653689), GSTO1 (9446); prostaglandin-H2 D-isomerase / glutathione transferase: HPGDS (27306); glutathione S-transferase kappa 1: GSTK1 (373156); glutathione transferase: LANCL1 (10314).
- R-S-Glutathione <=> R-S-Cysteinylglycine. R-S-Glutathione + H2O <=> R-S-Cysteinylglycine + L-Glutamate (R03916, EC 2.3.2.2). Catalysed by gamma-glutamyltranspeptidase / glutathione hydrolase: GGT6, GGT1, GGT7, GGT5; gamma-glutamyltranspeptidase / glutathione hydrolase / leukotriene-C4 hydrolase: GGT2, GGT1, GGT5.
- R-S-Cysteinylglycine <=> S-Substituted L-cysteine. R-S-Cysteinylglycine + H2O <=> S-Substituted L-cysteine + Glycine (R04951, EC 3.4.11.1, 3.4.11.2). Catalysed by aminopeptidase N: ANPEP; cytosol aminopeptidase: LAP3.
- S-Substituted L-cysteine <=> S-Substituted N-acetyl-L-cysteine. Acetyl-CoA + S-Substituted L-cysteine <=> CoA + S-Substituted N-acetyl-L-cysteine (R04950, EC 2.3.1.80). Catalysed by N-acetyltransferase 8: NAT8 (9027).
- Glutathione disulfide <=> Glutathione. 2 Glutathione + NADP+ <=> Glutathione disulfide + NADPH + H+ (R00115, EC 1.8.1.7). Catalysed by glutathione reductase (NADPH): GSR (2936).
- Glutathione <=> 5-Oxoproline + Cys-Gly. Glutathione <=> Cys-Gly + 5-Oxoproline (R11861, EC 4.3.2.7). Catalysed by glutathione-specific gamma-glutamylcyclotransferase: CHAC2 (494143), CHAC1 (79094).
- Glutathione disulfide <=> Glutathione. Hydrogen peroxide + 2 Glutathione <=> Glutathione disulfide + 2 H2O (R00274, EC 1.11.1.9). Catalysed by glutathione peroxidase: GPX6 (257202), GPX1 (2876), GPX2 (2877), GPX3 (2878), GPX5 (2880), GPX7 (2882), GPX8 (493869).
- Glutathione disulfide <=> Glutathione. Insulin + 2 Glutathione <=> Reduced insulin + Glutathione disulfide (R02824, EC 1.8.4.2). Catalysed by protein-disulfide reductase (glutathione): TXNDC12 (51060).
- Glutathione disulfide <=> Glutathione. Lipid hydroperoxide + 2 Glutathione <=> Lipid + Glutathione disulfide + 2 H2O (R03167, EC 1.11.1.12). Catalysed by phospholipid-hydroperoxide glutathione peroxidase: GPX4 (2879).
- Glutathione disulfide <=> Glutathione. Protein dithiol + Glutathione disulfide <=> Protein disulfide + 2 Glutathione (R03915, EC 1.8.4.2). Catalysed by protein-disulfide reductase (glutathione): TXNDC12.
- Glutathione disulfide <=> Glutathione. 2 Glutathione + ROOH <=> Glutathione disulfide + H2O + ROH (R12578, EC 1.11.1.27). Catalysed by peroxiredoxin 6: PRDX6.
- Lc4Cer <=> 3'-isoLM1. CMP-N-acetylneuraminate + Lc4Cer <=> CMP + 3'-isoLM1 (R06153, EC 2.4.3.6). Catalysed by N-acetyllactosaminide alpha-2,3-sialyltransferase (sialyltransferase 6): ST3GAL3 (6487); beta-galactoside alpha-2,3-sialyltransferase (sialyltransferase 4C): ST3GAL4 (6484).
- 3'-isoLM1 <=> Fuc-3'-isoLM1. GDP-L-fucose + 3'-isoLM1 <=> GDP + Fuc-3'-isoLM1 (R06165, EC 2.4.1.65). Catalysed by galactoside 3(4)-fucosyltransferase 3: FUT3 (2525).
- Lc4Cer <=> IV2Fuc-Lc4Cer. GDP-L-fucose + Lc4Cer <=> GDP + IV2Fuc-Lc4Cer (R06156, EC 2.4.1.69). Catalysed by galactoside 2-L-fucosyltransferase 1/2: FUT1 (2523), FUT2 (2524).
- IV2Fuc-Lc4Cer <=> IV2Fuc,III4Fuc-Lc4Cer. GDP-L-fucose + IV2Fuc-Lc4Cer <=> GDP + IV2Fuc,III4Fuc-Lc4Cer (R06163, EC 2.4.1.65). Catalysed by galactoside 3(4)-fucosyltransferase 3: FUT3.
- IV2Fuc-Lc4Cer <=> Type IB glycolipid. UDP-D-galactose + IV2Fuc-Lc4Cer <=> UDP + Type IB glycolipid (R06168, EC 2.4.1.37). Catalysed by histo-blood group ABO system transferase: ABO (28).
- Type IB glycolipid <=> BLeb glycolipid. GDP-L-fucose + Type IB glycolipid <=> GDP + BLeb glycolipid (R06164, EC 2.4.1.65). Catalysed by galactoside 3(4)-fucosyltransferase 3: FUT3.
- (Gal)3 (Glc)1 (GlcNAc)1 (Cer)1 <=> Type IB glycolipid. GDP-L-fucose + G00038 <=> GDP + Type IB glycolipid (R06170, EC 2.4.1.69). Catalysed by galactoside 2-L-fucosyltransferase 1/2: FUT1, FUT2.
- Paragloboside <=> nLc5Cer. UDP-N-acetyl-D-glucosamine + Paragloboside <=> UDP + nLc5Cer (R05975, EC 2.4.1.149). Catalysed by N-acetyllactosaminide beta-1,3-N-acetylglucosaminyltransferase: B3GNT2 (10678), B4GAT1; beta-1,3-N-acetylglucosaminyltransferase 3: B3GNT3 (10331); beta-1,3-N-acetylglucosaminyltransferase 4: B3GNT4 (79369).
- nLc5Cer <=> nLc6Cer. UDP-D-galactose + nLc5Cer <=> UDP + nLc6Cer (R06033, EC 2.4.1.-). Catalysed by beta-1,4-galactosyltransferase 1: B4GALT1; beta-1,4-galactosyltransferase 3: B4GALT3; beta-1,4-galactosyltransferase 4: B4GALT4.
- nLc6Cer <=> (Gal)3 (Glc)1 (GlcNAc)3 (Cer)1. UDP-N-acetyl-D-glucosamine + nLc6Cer <=> UDP + G00077 (R06189, EC 2.4.1.150). Catalysed by N-acetyllactosaminide beta-1,6-N-acetylglucosaminyltransferase: GCNT2 (2651).
- IV3Gala-nLc4-Cer <=> Type II B antigen. GDP-L-fucose + IV3Gala-nLc4-Cer <=> GDP + Type II B antigen (R06027, EC 2.4.1.-). Catalysed by galactoside 2-L-fucosyltransferase 1/2: FUT1, FUT2.
- Type II B antigen <=> III3,IV2Fuca,IV3Gala-nLc4-Cer. Type II B antigen + GDP-L-fucose <=> III3,IV2Fuca,IV3Gala-nLc4-Cer + GDP (R13174, EC 2.4.1.65). Catalysed by galactoside 3(4)-fucosyltransferase 3: FUT3.
- Paragloboside <=> IV2Fuc-nLc4Cer. GDP-L-fucose + Paragloboside <=> GDP + IV2Fuc-nLc4Cer (R06024, EC 2.4.1.69). Catalysed by galactoside 2-L-fucosyltransferase 1/2: FUT1, FUT2.
- IV2Fuc-nLc4Cer <=> Type II B antigen. UDP-D-galactose + IV2Fuc-nLc4Cer <=> UDP + Type II B antigen (R06029, EC 2.4.1.37). Catalysed by histo-blood group ABO system transferase: ABO.
- IV2Fuc-nLc4Cer <=> III3,IV2Fuc-nLc4Cer. GDP-L-fucose + IV2Fuc-nLc4Cer <=> GDP + III3,IV2Fuc-nLc4Cer (R06095, EC 2.4.1.152, 2.4.1.65, 2.4.1.-). Catalysed by galactoside 3(4)-fucosyltransferase 3: FUT3; 4-galactosyl-N-acetylglucosaminide 3-alpha-L-fucosyltransferase: FUT9 (10690); galactoside alpha-1,3-fucosyltransferase 4: FUT4 (2526); galactoside alpha-1,3-fucosyltransferase 5: FUT5 (2527); galactoside alpha-1,3-fucosyltransferase 6: FUT6 (2528).
- Paragloboside <=> III3Fuc-nLc4Cer. GDP-L-fucose + Paragloboside <=> GDP + III3Fuc-nLc4Cer (R06025, EC 2.4.1.152, 2.4.1.65, 2.4.1.-). Catalysed by galactoside 3(4)-fucosyltransferase 3: FUT3; 4-galactosyl-N-acetylglucosaminide 3-alpha-L-fucosyltransferase: FUT9; galactoside alpha-1,3-fucosyltransferase 4: FUT4; galactoside alpha-1,3-fucosyltransferase 5: FUT5; galactoside alpha-1,3-fucosyltransferase 6: FUT6.
- Paragloboside <=> IV4Gala-nLc4-Cer. UDP-D-galactose + Paragloboside <=> UDP + IV4Gala-nLc4-Cer (R11375, EC 2.4.1.228). Catalysed by lactosylceramide 4-alpha-galactosyltransferase: A4GALT.
- Paragloboside <=> PX2. UDP-N-acetyl-D-galactosamine + Paragloboside <=> UDP + PX2 (R11378, EC 2.4.1.79). Catalysed by galactosylgalactosylglucosylceramide beta-D-acetylgalactosaminyltransferase: B3GALNT1.
- L-Fucose <=> L-Fucono-1,5-lactone. L-Fucose + NAD+ <=> L-Fucono-1,5-lactone + NADH + H+ (R08926, EC 1.1.1.122). Catalysed by D-threo-aldose 1-dehydrogenase: HSD17B14.
- Dolichyl diphosphate <=> Dolichyl phosphate. Dolichyl diphosphate + H2O <=> Dolichyl phosphate + Orthophosphate (R01004, EC 3.6.1.43). Catalysed by dolichyldiphosphatase: DOLPP1 (57171).
- Peptide <=> L-Proline. Peptide + H2O <=> L-Proline + Peptide (R00135, EC 3.4.11.5). Catalysed by cytosol aminopeptidase: LAP3.
- Pyridoxal <=> Pyridoxal phosphate. Pyridoxal phosphate + H2O <=> Pyridoxal + Orthophosphate (R00173, EC 3.1.3.74). Catalysed by pyridoxal phosphatase: PDXP; pyridoxal phosphate phosphatase PHOSPHO2: PHOSPHO2.
- P1,P3-Bis(5'-adenosyl) triphosphate <=> ADP. P1,P3-Bis(5'-adenosyl) triphosphate + H2O <=> ADP + AMP (R00187, EC 3.6.1.29). Catalysed by bis(5'-adenosyl)-triphosphatase: FHIT (2272); ectonucleotide pyrophosphatase/phosphodiesterase family member 4: ENPP4 (22875).
- 4-Hydroxy-2-oxoglutarate <=> Glyoxylate. 4-Hydroxy-2-oxoglutarate <=> Pyruvate + Glyoxylate (R00470, EC 4.1.3.16). Catalysed by 4-hydroxy-2-oxoglutarate aldolase: HOGA1.
- L-Asparagine <=> L-Aspartate. L-Asparagine + H2O <=> L-Aspartate + Ammonia (R00485, EC 3.5.1.1). Catalysed by L-asparaginase / beta-aspartyl-peptidase: ASRGL1 (80150).
- L-Asparagine <=> L-Aspartate. ATP + L-Aspartate + L-Glutamine + H2O <=> AMP + Diphosphate + L-Asparagine + L-Glutamate (R00578, EC 6.3.5.4). Catalysed by asparagine synthase (glutamine-hydrolysing): ASNS (440).
- ITP <=> IDP. ITP + H2O <=> IDP + Orthophosphate (R00719, EC 3.6.1.5). Catalysed by apyrase: ENTPD8, ENTPD1, ENTPD3.
